JX_bin_19_pep (JianfengLiu1/Biohydrogen_GEMs_iMeta), a genome-scale metabolic model of an organism or community that the file does not name: subsystems with one or two reactions
The model file names no subsystems; reactions are grouped by the subsystem or pathway that their identifiers have in BiGG, VMH, KEGG or MetaCyc, so a group may be only a fragment of its pathway.

Pantothenate and CoA biosynthesis
1. 2-dehydropantoate formaldehyde-lyase (3-methyl-2-oxobutanoate-forming), EC 2.1.2.11, 4.1.2.12
   2-Dehydropantoate ⇌ 3-Methyl-2-oxobutanoate + Formaldehyde  (cytosol)
   Genes: JX_bin_19_GM001224

2PG transport
1. D Glycerate 2 phosphate transport inout via proton symport
   D-Glycerate 2-phosphate [extracellular space] + H+ [extracellular space] → D-Glycerate 2-phosphate [cytosol] + H+ [cytosol]

Alanine, aspartate and glutamate metabolism
1. A4GA
   4-Aminobutanoate + Glyoxylate → Glycine + Succinic semialdehyde  (cytosol)
   Genes: JX_bin_19_GM000406
2. A4PA
   4-Aminobutanoate + Pyruvate → L-Alanine + Succinic semialdehyde  (cytosol)
   Genes: JX_bin_19_GM000406

Aminosugars metabolism
1. Phosphoacetylglucosamine mutase, EC 5.4.2.3
   N-Acetyl-D-glucosamine 6-phosphate ⇌ N-Acetyl-D-glucosamine 1-phosphate  (cytosol)

Lipids
1. Acyl-CoA dehydrogenase (hexadecanoyl-CoA)
   NAD+ + Palmitoyl-CoA (n-C16:0CoA) ⇌ H+ + Trans-Hexadec-2-enoyl-CoA + NADH  (cytosol)
2. B-ketoacyl synthetase (n-C14:0), EC 2.3.1.41
   Acetyl-CoA + 17 H+ + 6 Malonyl CoA + 12 NADPH → 6 CO2 + 7 CoA + 5 H2O + 12 NADP+ + Tetradecanoate (n-C14:0)  (cytosol)
   Genes: JX_bin_19_GM000898 and JX_bin_19_GM000899 and JX_bin_19_GM000900

Nucleotides and nucleic acids
1. Deoxycytidine kinase, EC 2.7.1.145, 2.7.1.213, 2.7.1.74
   ATP + Deoxycytidine → ADP + DCMP + H+  (cytosol)

Glycerolipid metabolism
1. Alcohol dehydrogenase  glycerol  NADP, EC 1.1.1.2, 1.1.1.21, 1.1.1.372, 1.1.1.72
   D-Glyceraldehyde + H+ + NADPH ⇌ Glycerol + NADP+  (cytosol)

Central Metabolism
1. Oxidative decarboxylation of acetolacate chemical
   (S)-2-Acetolactate + H+ + 0.5 O2 → CO2 + Diacetyl + H2O  (cytosol)
2. Glycerol-3-phosphate dehydrogenase (FAD), EC 1.1.5.3, 1.1.99.5
   FAD + Glycerol 3-phosphate ⇌ Dihydroxyacetone phosphate + FADH2  (cytosol)

Cofactor and Prosthetic Group Metabolism
1. Aminopyrimidine aminohydrolase
   H2O + Thiamin → 4-Amino-5-hydroxymethyl-2-methylpyrimidine + 4-Methyl-5-(2-hydroxyethyl)-thiazole + H+  (cytosol)

Carbohydrates and related molecules
1. Beta glucosidase  cellobiose, EC 3.2.1.21, 3.2.1.74
   Cellobiose + H2O → 2 D-Glucose  (extracellular space)
   Genes: JX_bin_19_GM001146

Aromatic Compound degradation
1. Benzoylsuccinyl-CoA thiolase
   CoA + 4 H+ + O-Succinylbenzoyl-CoA ⇌ Benzoyl-CoA + Succinyl-CoA  (cytosol)
2. Succinyl:benzoate CoA transferase
   Benzoate + 4 H+ + Succinyl-CoA ⇌ Benzoyl-CoA + Succinate  (cytosol)

Cellulose Metabolism
1. Cellobiose phosphorylase, EC 2.4.1.20
   Cellobiose + Phosphate ⇌ D-Glucose 1-phosphate + D-Glucose  (cytosol)
   Genes: JX_bin_19_GM001018

Pyrimidine Biosynthesis
1. Dihydoorotic acid dehydrogenase, EC 1.3.1.14
   NADH + Orotate + H+ → (S)-Dihydroorotate + NAD+  (cytosol)

Fatty Acid Degradation
1. Fatty acid  CoA ligase  tetradecanoate
   ATP + CoA + Tetradecanoate (n-C14:0) → AMP + Diphosphate + Tetradecanoyl-CoA (n-C14:0CoA)  (cytosol)
   Genes: JX_bin_19_GM000763

Energy Metabolism
1. Menaquinone:FAD oxidoreductase
   FADH2 + Menaquinone 8 → FAD + Menaquinol 8  (cytosol)
   Genes: JX_bin_19_GM001194

Fatty Acid Metabolism
1. Fatty acid synthase  n C160, EC 2.3.1.85
   3 H+ + Malonyl CoA + 2 NADPH + Tetradecanoate (n-C14:0) → CO2 + CoA + H2O + Hexadecanoate (n-C16:0) + 2 NADP+  (cytosol)

Fructose and mannose metabolism
1. D Fructose 1 phosphate D glyceraldehyde 3 phosphate lyase, EC 4.1.2.13
   D-Fructose 1-phosphate ⇌ Dihydroxyacetone phosphate + D-Glyceraldehyde  (cytosol)
   Genes: JX_bin_19_GM000373

One carbon pool by folate
1. FGFT_1
   N1-(5-Phospho-D-ribosyl)glycinamide + H2O + 5,10-Methenyltetrahydrofolate → N2-Formyl-N1-(5-phospho-D-ribosyl)glycinamide + 2 H+ + 5,6,7,8-Tetrahydrofolate  (cytosol)
   Genes: JX_bin_19_GM000042

Oxidoreduction of electron transfer metabolites
1. FNRR3
   Oxidized ferredoxin + Hydrogen → Reduced ferredoxin + 2 H+  (cytosol)
   Genes: JX_bin_19_GM000061
2. Succinyl-coA reductase (NADPH), EC 1.2.1.76
   H+ + NADPH + Succinyl-CoA ⇌ CoA + NADP+ + Succinic semialdehyde  (cytosol)

Cholesterol metabolism
1. Farnesyltranstransferase, EC 2.5.1.29
   Farnesyl diphosphate + Isopentenyl diphosphate → Geranylgeranyl diphosphate + Diphosphate  (cytosol)
   Genes: JX_bin_19_GM000587

Energy Production and Conversion
1. Glyceraldehyde-3-phosphate dehydrogenase
   Glyceraldehyde 3-phosphate + NAD+ + Phosphate → 3-Phospho-D-glyceroyl phosphate + NADH + H+  (cytosol)
   Genes: JX_bin_19_GM000735

Glucan Metabolism
1. Glucan hydrolysis by beta-1,4- and beta-1,3 glucosidase
   Beta-1,3/1,4-glucan (Barley, n=4, Glc beta1->3,4 Glc) + 3 H2O → 4 D-Glucose  (cytosol)
   Genes: JX_bin_19_GM000821
2. Glucan hydrolysis by beta-1,4- and beta-1,3 glucosidase
   Beta-1,3/1,4-glucan (Barley, n=6, Glc beta1->3,4 Glc) + 5 H2O → 6 D-Glucose  (cytosol)
   Genes: JX_bin_19_GM000821

Glutathione metabolism
1. Glutathione hydralase (periplasmic), EC 3.4.19.13
   Reduced glutathione + H2O → Cys Gly + L-Glutamate  (cytosol)

Riboflavin metabolism
1. GTP cyclohydrolase II
   GTP + 3 H2O → 2 5 Diamino 6 hydroxy 4 5 phosphoribosylamino pyrimidine + Formate + 2 H+ + Diphosphate  (cytosol)
   Genes: JX_bin_19_GM000082

Glyoxylate and dicarboxylate metabolism
1. (3R)-3-Hydroxybutanoyl-CoA hydro-lyase, EC 4.2.1.55
   (R)-3-Hydroxybutyryl-CoA ⇌ Crotonoyl-CoA + H2O  (cytosol)
   Genes: JX_bin_19_GM001198

Teichoic acid biosynthesis
1. Trans-hexaprenyltranstransferase, EC 2.5.1.-
   All trans Hexaprenyl diphosphate + Isopentenyl diphosphate → All-trans-Heptaprenyl diphosphate + Diphosphate  (cytosol)

Polyprenyl Metabolism
1. IPDPUDCT
   Geranylgeranyl diphosphate + 7 Isopentenyl diphosphate + H+ → 7 Diphosphate + Undecaprenyl diphosphate  (cytosol)

Amino acid metabolism: Valine, Leucine and Isoleucine biosynthesis
1. Ketol-acid reductoisomerase
   (S)-2-Aceto-2-hydroxybutanoate → (R)-3-Hydroxy-3-methyl-2-oxopentanoate  (cytosol)
   Genes: JX_bin_19_GM000282
2. Ketol-acid reductoisomerase, (R)-2,3-Dihydroxy-3-methylpentanoate forming
   (R)-3-Hydroxy-3-methyl-2-oxopentanoate + H+ + NADPH → (R)-2,3-Dihydroxy-3-methylpentanoate + NADP+  (cytosol)
   Genes: JX_bin_19_GM000282

Fatty acid synthesis
1. B-ketoacyl synthetase (n-C18:1)
   Acetyl-CoA + 22 H+ + 8 Malonyl CoA + 15 NADPH → 8 CO2 + 9 CoA + 7 H2O + 15 NADP+ + Octadecenoate (n-C18:1)  (cytosol)
   Genes: JX_bin_19_GM000898 and JX_bin_19_GM000899 and JX_bin_19_GM000900
2. B-ketoacyl synthetase (n-C16:1)
   Acetyl-CoA + 19 H+ + 7 Malonyl CoA + 13 NADPH → 7 CO2 + 8 CoA + 6 H2O + Hexadecenoate (n-C16:1) + 13 NADP+  (cytosol)
   Genes: JX_bin_19_GM000898 and JX_bin_19_GM000899 and JX_bin_19_GM000900

Fatty acid elongation
1. B-ketoacyl synthetase (palmitate, n-C16:0), EC 2.3.1.41, 2.3.1.85
   Acetyl-CoA + 20 H+ + 7 Malonyl CoA + 14 NADPH → 7 CO2 + 8 CoA + 6 H2O + Hexadecanoate (n-C16:0) + 14 NADP+  (cytosol)
   Genes: JX_bin_19_GM000900 or (JX_bin_19_GM000898 and JX_bin_19_GM000899 and JX_bin_19_GM000900)

Channel-type facilitator
1. Potassium transport out via proton antiport
   H+ [extracellular space] + Potassium [cytosol] → H+ [cytosol] + Potassium [extracellular space]
   Genes: JX_bin_19_GM000291
2. Cation Diffusion Facilitator (Cdf) Tcdb:2.A.4.2.3
   Zinc [extracellular space] → Zinc [cytosol]
   Genes: JX_bin_19_GM000305

Laminarine Metabolism
1. Laminaribiase
   H2O + Laminaribiose → 2 D-Glucose  (cytosol)
   Genes: JX_bin_19_GM000821

Cofactor and Prosthetic Group Biosynthesis, Terpenoid backbone biosynthesis
1. 2-C-methyl-D-erythritol 4-phosphate cytidylyltransferase
   2-C-methyl-D-erythritol 4-phosphate + CTP + H+ → 4-(cytidine 5'-diphospho)-2-C-methyl-D-erythritol + Diphosphate  (cytosol)
   Genes: JX_bin_19_GM000252

Nicotinate and nicotinamide metabolism
1. NAPRTase (rev), EC 2.4.2.11
   H+ + Nicotinate + 5-Phospho-alpha-D-ribose 1-diphosphate ⇌ Nicotinate D-ribonucleotide + Diphosphate  (cytosol)

Other
1. Ammomnium proton dissociation
   H+ + Ammonia ⇌ Ammonium  (cytosol)
   Genes: none (spontaneous)

Biomass and maintenance functions
1. Nucleoside-triphosphatase (ATP), EC 3.6.1.15, 3.6.1.3, 3.6.1.5, 3.6.1.8, 3.6.3.1, 3.6.3.10, 3.6.3.11, 3.6.3.12, 3.6.3.14, 3.6.3.15, 3.6.3.16, 3.6.3.17, 3.6.3.18, 3.6.3.19, 3.6.3.2, 3.6.3.20, 3.6.3.21, 3.6.3.22, 3.6.3.23, 3.6.3.24, 3.6.3.25, 3.6.3.26, 3.6.3.27, 3.6.3.28, 3.6.3.29, 3.6.3.3, 3.6.3.30, 3.6.3.31, 3.6.3.32, 3.6.3.33, 3.6.3.34, 3.6.3.35, 3.6.3.36, 3.6.3.37, 3.6.3.38, 3.6.3.39, 3.6.3.4, 3.6.3.40, 3.6.3.41, 3.6.3.42, 3.6.3.43, 3.6.3.44, 3.6.3.46, 3.6.3.47, 3.6.3.48, 3.6.3.49, 3.6.3.5, 3.6.3.50, 3.6.3.51, 3.6.3.52, 3.6.3.53, 3.6.3.54, 3.6.3.6, 3.6.3.7, 3.6.3.8, 3.6.3.9, 3.6.4.1, 3.6.4.10, 3.6.4.11, 3.6.4.12, 3.6.4.13, 3.6.4.2, 3.6.4.3, 3.6.4.4, 3.6.4.5, 3.6.4.6, 3.6.4.7, 3.6.4.8, 3.6.4.9
   ATP + H2O → ADP + H+ + Phosphate  (cytosol)
   Genes: JX_bin_19_GM001242
2. ATP maintenance requirement, EC 3.6.1.15, 3.6.1.3, 3.6.1.5
   ATP + H2O → ADP + H+ + Phosphate  (cytosol)

Nitrogen metabolism
1. Nitrite Reductase (Menaquinole-8, periplasm)
   2 H+ [periplasm] + 3 Menaquinol 8 [cytosol] + Nitrite [periplasm] → 2 H2O [periplasm] + 3 Menaquinone 8 [cytosol] + Ammonium [periplasm]

Stickland Reaction
1. OIVD2E
   (S)-3-Methyl-2-oxopentanoate + CoA + 4 H+ + NAD+ → CO2 + 2-methylbutanoyl-CoA + NADH  (cytosol)

Ubiquinone and other terpenoid-quinone biosynthesis
1. R05611
   All-trans-Heptaprenyl diphosphate + Isopentenyl diphosphate → All-trans-Octaprenyl diphosphate + Diphosphate  (cytosol)

TCA cycle
1. Pyruvate carboxylase, EC 6.4.1.1
   ATP + Bicarbonate + Pyruvate → ADP + H+ + Oxaloacetate + Phosphate  (cytosol)
   Genes: JX_bin_19_GM000148

Glycolysis
1. PDH2
   CoA + FMN C17H19N4O9P + H+ + Pyruvate → Acetyl-CoA + CO2 + Reduced FMN  (cytosol)
   Genes: JX_bin_19_GM001055

Propanoate metabolism
1. Propionyl-CoA carboxylase, EC 6.4.1.3
   ATP + Bicarbonate + Propanoyl-CoA → ADP + H+ + (S)-Methylmalonyl-CoA + Phosphate  (cytosol)
   Genes: JX_bin_19_GM000067

Inorganic polyphosphates metabolism
1. Polyphosphate utilization  GDP dependent
   47 GDP + Polyphosphate 50 → 47 GTP + Inorganic triphosphate  (cytosol)
   Genes: JX_bin_19_GM000790
2. Polyphosphate kinase  PolyP synthesis
   47 ATP + Inorganic triphosphate ⇌ 47 ADP + Polyphosphate 50  (cytosol)
   Genes: JX_bin_19_GM000790

Purine metabolism (De novo)
1. Phosphoribosylamine---glycine ligase, EC 6.3.4.13
   ATP + Glycine + 5-Phospho-beta-D-ribosylamine ⇌ ADP + N1-(5-Phospho-D-ribosyl)glycinamide + H+ + Phosphate  (cytosol)

Phenylalanine, tyrosine and tryptophan biosynthesis
1. SKDH_1
   3-Dehydroshikimate + H+ + NADH → NAD+ + Shikimate  (cytosol)

FUM transport
1. Succinate:fumarate antiporter
   Fumarate [extracellular space] + Succinate [cytosol] ⇌ Fumarate [cytosol] + Succinate [extracellular space]

Folate biosynthesis
1. 5,6,7,8-Tetrahydrofolate:NAD+ oxidoreductase, EC 1.5.1.3
   Folate + 2 H+ + 2 NADH → 2 NAD+ + 5,6,7,8-Tetrahydrofolate  (cytosol)

Thiamine metabolism
1. Thiamin phosphatase, EC 3.1.3.2
   H2O + Thiamin monophosphate → Phosphate + Thiamin  (cytosol)

Nucleotide interconversion
1. TMDSf, EC 2.1.1.45
   DUMP + Reduced FMN + 5,10-Methylenetetrahydrofolate → DTMP + FMN C17H19N4O9P + 5,6,7,8-Tetrahydrofolate  (cytosol)

Tryptophan metabolism
1. Tryptophan transaminase, EC 2.6.1.27
   2-Oxoglutarate + L-Tryptophan ⇌ L-Glutamate + Indolepyruvate  (cytosol)
   Genes: JX_bin_19_GM000705

Sulfur metabolism
1. Thiosulfate Reductase, EC 2.8.1.3
   Oxidized glutathione + Hydrogen sulfide + Sulfite → 2 Reduced glutathione + Thiosulfate  (cytosol)

Amino sugar and nucleotide sugar metabolism
1. UAGHD
   H+ + NADH + UDP-N-acetyl-3-O-(1-carboxyvinyl)-D-glucosamine → NAD+ + UDP-N-acetylmuramate  (cytosol)

Xylan Metabolism
1. Exo-xylosidase
   2 H2O + Xylotriose ⇌ 3 D-Xylose  (cytosol)
   Genes: JX_bin_19_GM000821
2. Exo-xylosidase
   H2O + Xylobiose ⇌ 2 D-Xylose  (cytosol)
   Genes: JX_bin_19_GM000821